Pathway: Fatty acid metabolism - Hymenobacter aerilatus
KEGG pathway haei01212
Organism: Hymenobacter aerilatus (Prokaryotes > Bacteria > Bacteroidota > Hymenobacter)
Genes are placed on KEGG's reference pathway by orthology. The organism may not use every step.
Class: Pathway map

## Fatty acid biosynthesis, elongation (module M00083, complete in this genome)
1) Acetyl-[acyl-carrier protein] + Malonyl-[acyl-carrier protein] => Acetoacetyl-[acp]. Acetyl-[acyl-carrier protein] + Malonyl-[acyl-carrier protein] <=> Acetoacetyl-[acp] + CO2 + Acyl-carrier protein (R04355, EC 2.3.1.179). Catalysed by 3-oxoacyl-[acyl-carrier-protein] synthase II: fabF (MUN82_13725).
2) Acetoacetyl-[acp] => (3R)-3-Hydroxybutanoyl-[acyl-carrier protein]. (3R)-3-Hydroxybutanoyl-[acyl-carrier protein] + NADP+ <=> Acetoacetyl-[acp] + NADPH + H+ (R04533, EC 1.1.1.100). Catalysed by 3-oxoacyl-[acyl-carrier protein] reductase: fabG (MUN82_02140), MUN82_17430.
3) (3R)-3-Hydroxybutanoyl-[acyl-carrier protein] => But-2-enoyl-[acyl-carrier protein]. (3R)-3-Hydroxybutanoyl-[acyl-carrier protein] <=> But-2-enoyl-[acyl-carrier protein] + H2O (R04428, EC 4.2.1.59). Catalysed by UDP-3-O-[3-hydroxymyristoyl] N-acetylglucosamine deacetylase / 3-hydroxyacyl-[acyl-carrier-protein] dehydratase: MUN82_09010.
4) But-2-enoyl-[acyl-carrier protein] => Butyryl-[acp]. Butyryl-[acp] + NAD+ <=> But-2-enoyl-[acyl-carrier protein] + NADH + H+ (R04429, EC 1.3.1.9). Catalysed by enoyl-[acyl-carrier protein] reductase I: MUN82_13055. Alternatively: Butyryl-[acp] + NADP+ <=> But-2-enoyl-[acyl-carrier protein] + NADPH + H+ (R04430, EC 1.3.1.10). Catalysed by enoyl-[acyl-carrier protein] reductase I: MUN82_13055.
5) Butyryl-[acp] + Malonyl-[acyl-carrier protein] => 3-Oxohexanoyl-[acp]. Butyryl-[acp] + Malonyl-[acyl-carrier protein] <=> 3-Oxohexanoyl-[acp] + CO2 + Acyl-carrier protein (R04952, EC 2.3.1.179). Catalysed by 3-oxoacyl-[acyl-carrier-protein] synthase II: fabF.
6) 3-Oxohexanoyl-[acp] => (3R)-3-Hydroxyhexanoyl-[acyl-carrier protein]. (3R)-3-Hydroxyhexanoyl-[acyl-carrier protein] + NADP+ <=> 3-Oxohexanoyl-[acp] + NADPH + H+ (R04953, EC 1.1.1.100). Catalysed by 3-oxoacyl-[acyl-carrier protein] reductase: fabG, MUN82_17430.
7) (3R)-3-Hydroxyhexanoyl-[acyl-carrier protein] => trans-Hex-2-enoyl-[acp]. (3R)-3-Hydroxyhexanoyl-[acyl-carrier protein] <=> trans-Hex-2-enoyl-[acp] + H2O (R04954, EC 4.2.1.59). Catalysed by UDP-3-O-[3-hydroxymyristoyl] N-acetylglucosamine deacetylase / 3-hydroxyacyl-[acyl-carrier-protein] dehydratase: MUN82_09010.
8) trans-Hex-2-enoyl-[acp] => Hexanoyl-[acp]. Hexanoyl-[acp] + NAD+ <=> trans-Hex-2-enoyl-[acp] + NADH + H+ (R04955, EC 1.3.1.9). Catalysed by enoyl-[acyl-carrier protein] reductase I: MUN82_13055. Alternatively: Hexanoyl-[acp] + NADP+ <=> trans-Hex-2-enoyl-[acp] + NADPH + H+ (R04956, EC 1.3.1.10). Catalysed by enoyl-[acyl-carrier protein] reductase I: MUN82_13055.
9) Hexanoyl-[acp] + Malonyl-[acyl-carrier protein] => 3-Oxooctanoyl-[acp]. Hexanoyl-[acp] + Malonyl-[acyl-carrier protein] <=> 3-Oxooctanoyl-[acp] + CO2 + Acyl-carrier protein (R04957, EC 2.3.1.179). Catalysed by 3-oxoacyl-[acyl-carrier-protein] synthase II: fabF.
10) 3-Oxooctanoyl-[acp] => (3R)-3-Hydroxyoctanoyl-[acyl-carrier protein]. (3R)-3-Hydroxyoctanoyl-[acyl-carrier protein] + NADP+ <=> 3-Oxooctanoyl-[acp] + NADPH + H+ (R04536, EC 1.1.1.100). Catalysed by 3-oxoacyl-[acyl-carrier protein] reductase: fabG, MUN82_17430.
11) (3R)-3-Hydroxyoctanoyl-[acyl-carrier protein] => trans-Oct-2-enoyl-[acp]. (3R)-3-Hydroxyoctanoyl-[acyl-carrier protein] <=> trans-Oct-2-enoyl-[acp] + H2O (R04537, EC 4.2.1.59). Catalysed by UDP-3-O-[3-hydroxymyristoyl] N-acetylglucosamine deacetylase / 3-hydroxyacyl-[acyl-carrier-protein] dehydratase: MUN82_09010.
12) trans-Oct-2-enoyl-[acp] => Octanoyl-[acp]. Octanoyl-[acp] + NAD+ <=> trans-Oct-2-enoyl-[acp] + NADH + H+ (R04958, EC 1.3.1.9). Catalysed by enoyl-[acyl-carrier protein] reductase I: MUN82_13055. Alternatively: Octanoyl-[acp] + NADP+ <=> trans-Oct-2-enoyl-[acp] + NADPH + H+ (R04959, EC 1.3.1.10). Catalysed by enoyl-[acyl-carrier protein] reductase I: MUN82_13055.
13) Octanoyl-[acp] + Malonyl-[acyl-carrier protein] => 3-Oxodecanoyl-[acp]. Octanoyl-[acp] + Malonyl-[acyl-carrier protein] <=> 3-Oxodecanoyl-[acp] + CO2 + Acyl-carrier protein (R04960, EC 2.3.1.179). Catalysed by 3-oxoacyl-[acyl-carrier-protein] synthase II: fabF.
14) 3-Oxodecanoyl-[acp] => (3R)-3-Hydroxydecanoyl-[acyl-carrier protein]. (3R)-3-Hydroxydecanoyl-[acyl-carrier protein] + NADP+ <=> 3-Oxodecanoyl-[acp] + NADPH (R04534, EC 1.1.1.100). Catalysed by 3-oxoacyl-[acyl-carrier protein] reductase: fabG, MUN82_17430.
15) (3R)-3-Hydroxydecanoyl-[acyl-carrier protein] => trans-Dec-2-enoyl-[acp]. (3R)-3-Hydroxydecanoyl-[acyl-carrier protein] <=> trans-Dec-2-enoyl-[acp] + H2O (R04535, EC 4.2.1.59). Catalysed by UDP-3-O-[3-hydroxymyristoyl] N-acetylglucosamine deacetylase / 3-hydroxyacyl-[acyl-carrier-protein] dehydratase: MUN82_09010.
16) trans-Dec-2-enoyl-[acp] => Decanoyl-[acp]. Decanoyl-[acp] + NAD+ <=> trans-Dec-2-enoyl-[acp] + NADH + H+ (R04961, EC 1.3.1.9). Catalysed by enoyl-[acyl-carrier protein] reductase I: MUN82_13055. Alternatively: Decanoyl-[acp] + NADP+ <=> trans-Dec-2-enoyl-[acp] + NADPH + H+ (R04962, EC 1.3.1.10). Catalysed by enoyl-[acyl-carrier protein] reductase I: MUN82_13055.
17) Decanoyl-[acp] + Malonyl-[acyl-carrier protein] => 3-Oxododecanoyl-[acp]. Decanoyl-[acp] + Malonyl-[acyl-carrier protein] <=> 3-Oxododecanoyl-[acp] + CO2 + Acyl-carrier protein (R04963, EC 2.3.1.179). Catalysed by 3-oxoacyl-[acyl-carrier-protein] synthase II: fabF.
18) 3-Oxododecanoyl-[acp] => (3R)-3-Hydroxydodecanoyl-[acyl-carrier protein]. (3R)-3-Hydroxydodecanoyl-[acyl-carrier protein] + NADP+ <=> 3-Oxododecanoyl-[acp] + NADPH + H+ (R04964, EC 1.1.1.100). Catalysed by 3-oxoacyl-[acyl-carrier protein] reductase: fabG, MUN82_17430.
19) (3R)-3-Hydroxydodecanoyl-[acyl-carrier protein] => trans-Dodec-2-enoyl-[acp]. (3R)-3-Hydroxydodecanoyl-[acyl-carrier protein] <=> trans-Dodec-2-enoyl-[acp] + H2O (R04965, EC 4.2.1.59). Catalysed by UDP-3-O-[3-hydroxymyristoyl] N-acetylglucosamine deacetylase / 3-hydroxyacyl-[acyl-carrier-protein] dehydratase: MUN82_09010.
20) trans-Dodec-2-enoyl-[acp] => Dodecanoyl-[acyl-carrier protein]. Dodecanoyl-[acyl-carrier protein] + NAD+ <=> trans-Dodec-2-enoyl-[acp] + NADH + H+ (R04724, EC 1.3.1.9). Catalysed by enoyl-[acyl-carrier protein] reductase I: MUN82_13055. Alternatively: Dodecanoyl-[acyl-carrier protein] + NADP+ <=> trans-Dodec-2-enoyl-[acp] + NADPH + H+ (R04725, EC 1.3.1.10). Catalysed by enoyl-[acyl-carrier protein] reductase I: MUN82_13055.
21) Dodecanoyl-[acyl-carrier protein] + Malonyl-[acyl-carrier protein] => 3-Oxotetradecanoyl-[acp]. Dodecanoyl-[acyl-carrier protein] + Malonyl-[acyl-carrier protein] <=> 3-Oxotetradecanoyl-[acp] + CO2 + Acyl-carrier protein (R04726, EC 2.3.1.179). Catalysed by 3-oxoacyl-[acyl-carrier-protein] synthase II: fabF.
22) 3-Oxotetradecanoyl-[acp] => (3R)-3-Hydroxytetradecanoyl-[acyl-carrier protein]. (3R)-3-Hydroxytetradecanoyl-[acyl-carrier protein] + NADP+ <=> 3-Oxotetradecanoyl-[acp] + NADPH + H+ (R04566, EC 1.1.1.100). Catalysed by 3-oxoacyl-[acyl-carrier protein] reductase: fabG, MUN82_17430.
23) (3R)-3-Hydroxytetradecanoyl-[acyl-carrier protein] => trans-Tetradec-2-enoyl-[acp]. (3R)-3-Hydroxytetradecanoyl-[acyl-carrier protein] <=> trans-Tetradec-2-enoyl-[acp] + H2O (R04568, EC 4.2.1.59). Catalysed by UDP-3-O-[3-hydroxymyristoyl] N-acetylglucosamine deacetylase / 3-hydroxyacyl-[acyl-carrier-protein] dehydratase: MUN82_09010.
24) trans-Tetradec-2-enoyl-[acp] => Tetradecanoyl-[acp]. Tetradecanoyl-[acp] + NAD+ <=> trans-Tetradec-2-enoyl-[acp] + NADH + H+ (R04966, EC 1.3.1.9). Catalysed by enoyl-[acyl-carrier protein] reductase I: MUN82_13055. Alternatively: Tetradecanoyl-[acp] + NADP+ <=> trans-Tetradec-2-enoyl-[acp] + NADPH + H+ (R04967, EC 1.3.1.10). Catalysed by enoyl-[acyl-carrier protein] reductase I: MUN82_13055.
25) Tetradecanoyl-[acp] + Malonyl-[acyl-carrier protein] => 3-Oxohexadecanoyl-[acp]. Tetradecanoyl-[acp] + Malonyl-[acyl-carrier protein] <=> 3-Oxohexadecanoyl-[acp] + CO2 + Acyl-carrier protein (R04968, EC 2.3.1.179). Catalysed by 3-oxoacyl-[acyl-carrier-protein] synthase II: fabF.
26) 3-Oxohexadecanoyl-[acp] => (3R)-3-Hydroxypalmitoyl-[acyl-carrier protein]. (3R)-3-Hydroxypalmitoyl-[acyl-carrier protein] + NADP+ <=> 3-Oxohexadecanoyl-[acp] + NADPH + H+ (R04543, EC 1.1.1.100). Catalysed by 3-oxoacyl-[acyl-carrier protein] reductase: fabG, MUN82_17430.
27) (3R)-3-Hydroxypalmitoyl-[acyl-carrier protein] => trans-Hexadec-2-enoyl-[acp]. (3R)-3-Hydroxypalmitoyl-[acyl-carrier protein] <=> trans-Hexadec-2-enoyl-[acp] + H2O (R04544, EC 4.2.1.59). Catalysed by UDP-3-O-[3-hydroxymyristoyl] N-acetylglucosamine deacetylase / 3-hydroxyacyl-[acyl-carrier-protein] dehydratase: MUN82_09010.
28) trans-Hexadec-2-enoyl-[acp] => Hexadecanoyl-[acp]. Hexadecanoyl-[acp] + NAD+ <=> trans-Hexadec-2-enoyl-[acp] + NADH + H+ (R04969, EC 1.3.1.9). Catalysed by enoyl-[acyl-carrier protein] reductase I: MUN82_13055. Alternatively: Hexadecanoyl-[acp] + NADP+ <=> trans-Hexadec-2-enoyl-[acp] + NADPH + H+ (R04970, EC 1.3.1.10). Catalysed by enoyl-[acyl-carrier protein] reductase I: MUN82_13055.

## Fatty acid biosynthesis, initiation (module M00082, complete in this genome)
1) Acetyl-CoA => Malonyl-CoA. ATP + Acetyl-CoA + HCO3- <=> ADP + Orthophosphate + Malonyl-CoA (R00742, EC 6.4.1.2). Catalysed by acetyl-CoA carboxylase, biotin carboxylase subunit: accC (MUN82_07500), accC (MUN82_09640); acetyl-CoA carboxylase carboxyl transferase subunit alpha: MUN82_06115; acetyl-CoA carboxylase carboxyl transferase subunit beta: accD (MUN82_00305); acetyl-CoA carboxylase biotin carboxyl carrier protein: accB (MUN82_09635).
2) Malonyl-CoA => Malonyl-[acyl-carrier protein]. Malonyl-CoA + Acyl-carrier protein <=> CoA + Malonyl-[acyl-carrier protein] (R01626, EC 2.3.1.39). Catalysed by [acyl-carrier-protein] S-malonyltransferase: fabD (MUN82_12595).
3) From the substrate of step 1: Acetyl-CoA => Acetyl-[acyl-carrier protein]. Reaction R01624. No gene is listed for this step.
4) Acetyl-[acyl-carrier protein] + Malonyl-[acyl-carrier protein] => Acetoacetyl-[acp]. Reaction R04355 (fabF), as in step 1 of module M00083.
  Alternative to steps 3-4: Acetyl-CoA + Malonyl-[acyl-carrier protein] => Acetoacetyl-[acp]. Acetyl-CoA + Malonyl-[acyl-carrier protein] <=> Acetoacetyl-[acp] + CoA + CO2 (R10707, EC 2.3.1.180). Catalysed by 3-oxoacyl-[acyl-carrier-protein] synthase III: MUN82_07975, MUN82_09625, MUN82_09760, MUN82_16330.

## Further reactions
  (S)-3-Hydroxyhexadecanoyl-CoA <=> 3-Oxopalmitoyl-CoA. (S)-3-Hydroxyhexadecanoyl-CoA + NAD+ <=> 3-Oxopalmitoyl-CoA + NADH + H+ (R04737, EC 1.1.1.35). Catalysed by 3-hydroxyacyl-CoA dehydrogenase: MUN82_15470.
  3-Oxopalmitoyl-CoA <=> Tetradecanoyl-CoA + Acetyl-CoA. Tetradecanoyl-CoA + Acetyl-CoA <=> CoA + 3-Oxopalmitoyl-CoA (R03991, EC 2.3.1.16). Catalysed by acetyl-CoA acyltransferase: MUN82_15465.
  (S)-3-Hydroxytetradecanoyl-CoA <=> 3-Oxotetradecanoyl-CoA. (S)-3-Hydroxytetradecanoyl-CoA + NAD+ <=> 3-Oxotetradecanoyl-CoA + NADH (R04739, EC 1.1.1.35). Catalysed by 3-hydroxyacyl-CoA dehydrogenase: MUN82_15470.
  3-Oxotetradecanoyl-CoA <=> Lauroyl-CoA + Acetyl-CoA. Lauroyl-CoA + Acetyl-CoA <=> CoA + 3-Oxotetradecanoyl-CoA (R03858, EC 2.3.1.16). Catalysed by acetyl-CoA acyltransferase: MUN82_15465.
  (S)-3-Hydroxydodecanoyl-CoA <=> 3-Oxododecanoyl-CoA. (S)-3-Hydroxydodecanoyl-CoA + NAD+ <=> 3-Oxododecanoyl-CoA + NADH + H+ (R04741, EC 1.1.1.35). Catalysed by 3-hydroxyacyl-CoA dehydrogenase: MUN82_15470.
  3-Oxododecanoyl-CoA <=> Decanoyl-CoA + Acetyl-CoA. Decanoyl-CoA + Acetyl-CoA <=> CoA + 3-Oxododecanoyl-CoA (R04742, EC 2.3.1.16). Catalysed by acetyl-CoA acyltransferase: MUN82_15465.
  (S)-Hydroxydecanoyl-CoA <=> 3-Oxodecanoyl-CoA. (S)-Hydroxydecanoyl-CoA + NAD+ <=> 3-Oxodecanoyl-CoA + NADH + H+ (R04743, EC 1.1.1.35). Catalysed by 3-hydroxyacyl-CoA dehydrogenase: MUN82_15470.
  3-Oxodecanoyl-CoA <=> Octanoyl-CoA + Acetyl-CoA. Octanoyl-CoA + Acetyl-CoA <=> CoA + 3-Oxodecanoyl-CoA (R03778, EC 2.3.1.16). Catalysed by acetyl-CoA acyltransferase: MUN82_15465.
  (S)-3-Hydroxyoctanoyl-CoA <=> 3-Oxooctanoyl-CoA. (S)-3-Hydroxyoctanoyl-CoA + NAD+ <=> 3-Oxooctanoyl-CoA + NADH + H+ (R04745, EC 1.1.1.35). Catalysed by 3-hydroxyacyl-CoA dehydrogenase: MUN82_15470.
  3-Oxooctanoyl-CoA <=> Hexanoyl-CoA + Acetyl-CoA. Hexanoyl-CoA + Acetyl-CoA <=> CoA + 3-Oxooctanoyl-CoA (R04747, EC 2.3.1.16). Catalysed by acetyl-CoA acyltransferase: MUN82_15465.
  Hexanoyl-CoA => trans-Hex-2-enoyl-CoA. Hexanoyl-CoA + FAD <=> trans-Hex-2-enoyl-CoA + FADH2 (R04751, EC 1.3.8.1). Catalysed by butyryl-CoA dehydrogenase: MUN82_20390.
  (S)-Hydroxyhexanoyl-CoA <=> 3-Oxohexanoyl-CoA. (S)-Hydroxyhexanoyl-CoA + NAD+ <=> 3-Oxohexanoyl-CoA + NADH + H+ (R04748, EC 1.1.1.35). Catalysed by 3-hydroxyacyl-CoA dehydrogenase: MUN82_15470.
  3-Oxohexanoyl-CoA <=> Butanoyl-CoA + Acetyl-CoA. Acetyl-CoA + Butanoyl-CoA <=> CoA + 3-Oxohexanoyl-CoA (R01177, EC 2.3.1.16, 2.3.1.9). Catalysed by acetyl-CoA C-acetyltransferase: MUN82_10105; acetyl-CoA acyltransferase: MUN82_15465.
  Butanoyl-CoA <=> Crotonoyl-CoA. Butanoyl-CoA + FAD <=> FADH2 + Crotonoyl-CoA (R01175, EC 1.3.8.1). Catalysed by butyryl-CoA dehydrogenase: MUN82_20390.
  (S)-3-Hydroxybutanoyl-CoA <=> Acetoacetyl-CoA. (S)-3-Hydroxybutanoyl-CoA + NAD+ <=> Acetoacetyl-CoA + NADH + H+ (R01975, EC 1.1.1.35). Catalysed by 3-hydroxyacyl-CoA dehydrogenase: MUN82_15470.
  Acetoacetyl-CoA <=> Acetyl-CoA. 2 Acetyl-CoA <=> CoA + Acetoacetyl-CoA (R00238, EC 2.3.1.16, 2.3.1.9). Catalysed by acetyl-CoA C-acetyltransferase: MUN82_10105; acetyl-CoA acyltransferase: MUN82_15465.
  Hexadecanoic acid => Palmitoyl-CoA. ATP + Hexadecanoic acid + CoA <=> AMP + Palmitoyl-CoA + Diphosphate (R01280, EC 6.2.1.3). Catalysed by long-chain-fatty-acid---CoA ligase: MUN82_15480.
  Hexadecanoyl-[acp] => 3-Oxostearoyl-[acp]. Hexadecanoyl-[acp] + Malonyl-[acyl-carrier protein] <=> 3-Oxostearoyl-[acp] + Acyl-carrier protein + CO2 (R07762, EC 2.3.1.179). Catalysed by 3-oxoacyl-[acyl-carrier-protein] synthase II: fabF.
  3-Oxostearoyl-[acp] => (3R)-3-Hydroxyoctadecanoyl-[acyl-carrier protein]. 3-Oxostearoyl-[acp] + NADPH + H+ <=> (3R)-3-Hydroxyoctadecanoyl-[acyl-carrier protein] + NADP+ (R07763, EC 1.1.1.100). Catalysed by 3-oxoacyl-[acyl-carrier protein] reductase: fabG, MUN82_17430.
  (2E)-Octadecenoyl-[acp] => Octadecanoyl-[acyl-carrier protein]. (2E)-Octadecenoyl-[acp] + NADH + H+ <=> Octadecanoyl-[acyl-carrier protein] + NAD+ (R07765, EC 1.3.1.9). Catalysed by enoyl-[acyl-carrier protein] reductase I: MUN82_13055.
  Links Octadecanoyl-[acyl-carrier protein] and Oleoyl-[acyl-carrier protein]. Octadecanoyl-[acyl-carrier protein] + 2 Reduced ferredoxin + Oxygen + 2 H+ <=> Oleoyl-[acyl-carrier protein] + 2 Oxidized ferredoxin + 2 H2O (R03370, EC 1.14.19.2). Catalysed by acyl-[acyl-carrier protein] desaturase: MUN82_09330.
  Links Stearoyl-CoA and Oleoyl-CoA. Stearoyl-CoA + 2 Ferrocytochrome b5 + Oxygen + 2 H+ <=> Oleoyl-CoA + 2 Ferricytochrome b5 + 2 H2O (R02222, EC 1.14.19.1). Catalysed by stearoyl-CoA desaturase (Delta-9 desaturase): MUN82_00630.

## Modules complete in this genome
  beta-Oxidation, acyl-CoA synthesis (M00086)
  Fatty acid biosynthesis, initiation (M00082)
  Fatty acid biosynthesis, elongation (M00083)
